AGORA2 Butyricimonas virosa ERR2221144: Glycerophospholipid metabolism
Organism: Butyricimonas virosa ERR2221144
127 reactions and 17 genes.

- 14-methyl-hexa-decanoyl-ACP + Coenzyme A <-> acyl carrier protein + fa12coa,Anteiso-C17:0 CoA Anteisoheptadecanoyl-CoA in the cytosol. 14-methyl-hexa-decanoyl-ACP[acyl-carrier-protein] transferase (EC 2.3.1.180), encoded by ERR2221144.contigs.RAST.CDS.909. MetaNetX MNXR53361.
- 2-methylbutanoyl-CoA(4-) + acyl carrier protein <-> 2-methylbutanoyl-ACP,2-methylbutyryl-ACP + Coenzyme A in the cytosol. 2-methylbutanoyl-CoA[acyl-carrier-protein] transferase (EC 2.3.1.180), encoded by ERR2221144.contigs.RAST.CDS.909. MetaNetX MNXR53357.
- 12-methyl-tetra-decanoyl-ACP + Coenzyme A <-> acyl carrier protein + fa4coa,Anteiso-C15:0 CoA Anteisopentadecanoyl-CoA in the cytosol. 12-methyl-tetra-decanoyl-ACP[acyl-carrier-protein] transferase (EC 2.3.1.180), encoded by ERR2221144.contigs.RAST.CDS.909. MetaNetX MNXR53360.
- acyl carrier protein + isobutyryl-CoA(4-) <-> 2-methylpropionyl-ACP,isobutyryl-ACP + Coenzyme A in the cytosol. 2-methylpropionyl-CoA[acyl-carrier-protein] transferase (EC 2.3.1.180), encoded by ERR2221144.contigs.RAST.CDS.909. MetaNetX MNXR53359.
- 14-methyl-pentadecanoyl-ACP + Coenzyme A <-> acyl carrier protein + fa6coa,Iso-C16:0 CoA Isohexadecanoyl-CoA in the cytosol. 14-methyl-pentadecanoyl-ACP[acyl-carrier-protein] transferase (EC 2.3.1.180), encoded by ERR2221144.contigs.RAST.CDS.909. MetaNetX MNXR53365.
- 15-methyl-hexa-decanoyl-ACP + Coenzyme A <-> acyl carrier protein + fa11coa, Iso-C17:0 CoA Isoheptadecanoyl-CoA in the cytosol. 15-methyl-hexa-decanoyl-ACP[acyl-carrier-protein] transferase (EC 2.3.1.180), encoded by ERR2221144.contigs.RAST.CDS.909. MetaNetX MNXR53363.
- 13-methyl-tetra-decanoyl-ACP + Coenzyme A <-> acyl carrier protein + fa3coa,Iso-C15:0 CoA Isopentadecanoyl-CoA in the cytosol. 13-methyl-tetra-decanoyl-ACP[acyl-carrier-protein] transferase (EC 2.3.1.180), encoded by ERR2221144.contigs.RAST.CDS.909. MetaNetX MNXR53362.
- 12-methyl-tridecanoyl-ACP + Coenzyme A <-> acyl carrier protein + fa1coa,Iso-C14:0 CoA Isotetradecanoyl-CoA in the cytosol. 12-methyl-tridecanoyl-ACP[acyl-carrier-protein] transferase (EC 2.3.1.180), encoded by ERR2221144.contigs.RAST.CDS.909. MetaNetX MNXR53364.
- acyl carrier protein + Isovaleryl-CoA <-> 3-methylbutanoyl-ACP,isovaleryl-ACP + Coenzyme A in the cytosol. 3-methylbutanoyl-CoA[acyl-carrier-protein] transferase (EC 2.3.1.180), encoded by ERR2221144.contigs.RAST.CDS.909. MetaNetX MNXR53358.
- Coenzyme A + Palmitoyl-ACP (n-C16:0ACP) <-> acyl carrier protein + Palmitoyl-CoA (n-C16:0CoA) in the cytosol. hexadecanoyl-ACP[acyl-carrier-protein] transferase (EC 2.3.1.180), encoded by ERR2221144.contigs.RAST.CDS.909. MetaNetX MNXR78083.
- Coenzyme A + Octadecanoyl-ACP (n-C18:0ACP) <-> acyl carrier protein + Stearoyl-CoA (n-C18:0CoA) in the cytosol. stearyl-ACP[acyl-carrier-protein] transferase (EC 2.3.1.180), encoded by ERR2221144.contigs.RAST.CDS.909. MetaNetX MNXR53368.
- Coenzyme A + Myristoyl-ACP (n-C14:0ACP) <-> acyl carrier protein + Tetradecanoyl-CoA (n-C14:0CoA) in the cytosol. tetradecanoyl-ACP[acyl-carrier-protein] transferase (EC 2.3.1.180), encoded by ERR2221144.contigs.RAST.CDS.909. MetaNetX MNXR53366.
- 1-isoheptadecanoyl-sn-glycerol 3-phosphate (15-methyl-hexadecanoyl, iso-C17) + fa11coa, Iso-C17:0 CoA Isoheptadecanoyl-CoA -> Coenzyme A + 1,2-diisoheptadecanoyl-sn-glycerol 3-phosphate (15-methyl-hexadecanoyl, iso-C17) in the cytosol. isoheptadecanoyl-1-acylglycerol-3-phosphate O-acyltransferase (EC 2.3.1.51), no gene assigned. MetaNetX MNXR28672.
- CTP + proton + 1,2-diisoheptadecanoyl-sn-glycerol 3-phosphate (15-methyl-hexadecanoyl, iso-C17) -> CDP-1,2-diisoheptadecanoylglycerol (15-methyl-hexadecanoyl, iso-C17) + Diphosphate in the cytosol. isoheptadecanoyl-phosphatidate cytidylyltransferase (EC 2.7.7.41), encoded by ERR2221144.contigs.RAST.CDS.612. MetaNetX MNXR80501.
- CDP-1,2-diisoheptadecanoylglycerol (15-methyl-hexadecanoyl, iso-C17) + Glycerol 3-phosphate -> CMP + proton + Phosphatidylglycerophosphate (15-methyl-hexadecanoyl, iso-C17) in the cytosol. isoheptadecanoyl-CDPdiacylglycerolsn-glycerol-3-phosphate 3-phosphatidyltransferase (EC 2.7.8.5), no gene assigned. MetaNetX MNXR28716.
- Water + Phosphatidylglycerophosphate (15-methyl-hexadecanoyl, iso-C17) -> Phosphatidylglycerol (15-methyl-hexadecanoyl, iso-C17) + hydrogenphosphate in the cytosol. isoheptadecanoyl-Phosphatidylglycerophosphate phosphohydrolase (EC 3.1.3.27), no gene assigned. MetaNetX MNXR28722.
- 2 Phosphatidylglycerol (15-methyl-hexadecanoyl, iso-C17) <-> cardiolipin (15-methyl-hexadecanoyl, iso-C17) + Glycerol in the cytosol. isoheptadecanoyl-cardiolipin synthase (EC 2.7.8.-), encoded by ERR2221144.contigs.RAST.CDS.2208. MetaNetX MNXR80556.
- 2 Phosphatidylglycerol (ditetradecanoyl, n-C14:0) <-> cardiolipin (tetratetradecanoyl, n-C14:0) + Glycerol in the cytosol. myristoyl-cardiolipin synthase (EC 2.7.8.-), encoded by ERR2221144.contigs.RAST.CDS.2208. MetaNetX MNXR94338.
- 2 Phosphatidylglycerol (dihexadecanoyl, n-C16:0) <-> cardiolipin (tetrahexadecanoyl, n-C16:0) + Glycerol in the cytosol. palmitoyl-cardiolipin synthase (EC 2.7.8.-), encoded by ERR2221144.contigs.RAST.CDS.2208. MetaNetX MNXR80553.
- 2 Phosphatidylglycerol (dioctadecanoyl, n-C18:0) <-> cardiolipin (tetraoctadecanoyl, n-C18:0) + Glycerol in the cytosol. stearoyl-cardiolipin synthase (EC 2.7.8.-), encoded by ERR2221144.contigs.RAST.CDS.2208. MetaNetX MNXR80555.
- 2 Phosphatidylglycerol (12-methyl-tetradecanoyl, anteiso-C15) <-> cardiolipin (12-methyl-tetradecanoyl, anteiso-C15) + Glycerol in the cytosol. anteisopentadecanoyl-cardiolipin synthase (EC 2.7.8.-), encoded by ERR2221144.contigs.RAST.CDS.2208. MetaNetX MNXR80560.
- 2 Phosphatidylglycerol (14-methyl-hexadecanoyl, anteiso-C17) <-> cardiolipin (14-methyl-hexadecanoyl, anteiso-C17) + Glycerol in the cytosol. anteisoheptadecanoyl-cardiolipin synthase (EC 2.7.8.-), encoded by ERR2221144.contigs.RAST.CDS.2208. MetaNetX MNXR80557.
- 2 Phosphatidylglycerol (12-methyltridecanoyl, iso-C14) <-> cardiolipin (12-methyl-tridecanoyl, iso-C14) + Glycerol in the cytosol. isotetradecanoyl-cardiolipin synthase (EC 2.7.8.-), encoded by ERR2221144.contigs.RAST.CDS.2208. MetaNetX MNXR80558.
- 2 Phosphatidylglycerol (13-methyltetradecanoyl, iso-C15) <-> cardiolipin (13-methyl-tetradecanoyl, iso-C15) + Glycerol in the cytosol. isopentadecanoyl-cardiolipin synthase (EC 2.7.8.-), encoded by ERR2221144.contigs.RAST.CDS.2208. MetaNetX MNXR80559.
- 2 Phosphatidylglycerol (14-methylpentadecanoyl, iso-C16) <-> cardiolipin (14-methyl-pentadecanoyl, iso-C16) + Glycerol in the cytosol. isohexadecanoyl-cardiolipin synthase (EC 2.7.8.-), encoded by ERR2221144.contigs.RAST.CDS.2208. MetaNetX MNXR80561.
- ATP + Glycerol -> ADP + Glycerol 3-phosphate + proton in the cytosol. Glycerol Kinase (EC 2.7.1.30), encoded by ERR2221144.contigs.RAST.CDS.1623. Rhea 21647; KEGG R00847; MetaNetX MNXR100348.
- Glycerol 3-phosphate + Octadecanoyl-ACP (n-C18:0ACP) -> 1-octadecanoyl-sn-glycerol 3-phosphate + acyl carrier protein in the cytosol. glycerol-3-phosphate acyltransferase (C18:0) (EC 2.3.1.15), no gene assigned. MetaNetX MNXR82926.
- 1-octadecanoyl-sn-glycerol 3-phosphate + Octadecanoyl-ACP (n-C18:0ACP) -> acyl carrier protein + 1,2-dioctadecanoyl-sn-glycerol 3-phosphate in the cytosol. 1-octadecanoyl-sn-glycerol 3-phosphate O-acyltransferase (n-C18:0) (EC 2.3.1.51), no gene assigned. MetaNetX MNXR81586.
- CTP + proton + 1,2-dioctadecanoyl-sn-glycerol 3-phosphate -> CDP-1,2-dioctadecanoylglycerol + Diphosphate in the cytosol. CDP-diacylglycerol synthetase (n-C18:0) (EC 2.7.7.41), encoded by ERR2221144.contigs.RAST.CDS.612. MetaNetX MNXR82154.
- CDP-1,2-dioctadecanoylglycerol + Glycerol 3-phosphate -> CMP + proton + Phosphatidylglycerophosphate (dioctadecanoyl, n-C18:0) in the cytosol. Phosphatidylglycerol synthase (n-C18:0) (EC 2.7.8.5), no gene assigned. MetaNetX MNXR69698.
- Water + Phosphatidylglycerophosphate (dioctadecanoyl, n-C18:0) -> Phosphatidylglycerol (dioctadecanoyl, n-C18:0) + hydrogenphosphate in the cytosol. phosphatidylglycerol phosphate phosphatase (n-C18:0) (EC 3.1.3.27), no gene assigned. MetaNetX MNXR69686.
- CDP-1,2-dioctadecanoylglycerol + L-serine -> CMP + proton + phosphatidylserine (dioctadecanoyl, n-C18:0) in the cytosol. Phosphatidylserine syntase (n-C18:0) (EC 2.7.8.8), encoded by ERR2221144.contigs.RAST.CDS.496. MetaNetX MNXR69817.
- proton + phosphatidylserine (dioctadecanoyl, n-C18:0) -> Carbon dioxide + phosphatidylethanolamine (dioctadecanoyl, n-C18:0) in the cytosol. Phosphatidylserine decarboxylase (n-C18:0) (EC 4.1.1.65), encoded by ERR2221144.contigs.RAST.CDS.611. MetaNetX MNXR69806.
- 1-octadecanoyl-sn-glycerol 3-phosphate + Water -> Glycerol 3-phosphate + proton + octadecanoate (n-C18:0) in the cytosol. Lysophospholipase L1 (2-acylglycerophosphotidate, n-C18:0) (EC 3.1.1.5), encoded by ERR2221144.contigs.RAST.CDS.547. MetaNetX MNXR69336.
- fa12coa,Anteiso-C17:0 CoA Anteisoheptadecanoyl-CoA + Glycerol 3-phosphate -> 1-anteisoheptadecanoyl-sn-glycerol 3-phosphate (14-methyl-hexadecanoyl, anteiso-C17) + Coenzyme A in the cytosol. anteisoheptadecanoyl-glycerol-3-phosphate O-acyltransferase (EC 2.3.1.15), no gene assigned. MetaNetX MNXR28663.
- 1-anteisoheptadecanoyl-sn-glycerol 3-phosphate (14-methyl-hexadecanoyl, anteiso-C17) + fa12coa,Anteiso-C17:0 CoA Anteisoheptadecanoyl-CoA -> Coenzyme A + 1,2-dianteisoheptadecanoyl-sn-glycerol 3-phosphate (14-methyl-hexadecanoyl, anteiso-C17) in the cytosol. anteisoheptadecanoyl-1-acylglycerol-3-phosphate O-acyltransferase (EC 2.3.1.51), no gene assigned. MetaNetX MNXR28671.
- CTP + proton + 1,2-dianteisoheptadecanoyl-sn-glycerol 3-phosphate (14-methyl-hexadecanoyl, anteiso-C17) -> CDP-1,2-dianteisoheptadecanoylglycerol (14-methyl-hexadecanoyl, anteiso-C17) + Diphosphate in the cytosol. anteisoheptadecanoyl-phosphatidate cytidylyltransferase (EC 2.7.7.41), encoded by ERR2221144.contigs.RAST.CDS.612. MetaNetX MNXR80502.
- CDP-1,2-dianteisoheptadecanoylglycerol (14-methyl-hexadecanoyl, anteiso-C17) + Glycerol 3-phosphate -> CMP + proton + Phosphatidylglycerophosphate (14-methyl-hexadecanoyl, anteiso-C17) in the cytosol. anteisoheptadecanoyl-CDPdiacylglycerolsn-glycerol-3-phosphate 3-phosphatidyltransferase (EC 2.7.8.5), no gene assigned. MetaNetX MNXR28717.
- Water + Phosphatidylglycerophosphate (14-methyl-hexadecanoyl, anteiso-C17) -> Phosphatidylglycerol (14-methyl-hexadecanoyl, anteiso-C17) + hydrogenphosphate in the cytosol. anteisoheptadecanoyl-Phosphatidylglycerophosphate phosphohydrolase (EC 3.1.3.27), no gene assigned. MetaNetX MNXR28723.
- CDP-1,2-dianteisoheptadecanoylglycerol (14-methyl-hexadecanoyl, anteiso-C17) + L-serine -> CMP + proton + Phosphatidylserine (14-methyl-hexadecanoyl, anteiso-C17) in the cytosol. anteisoheptadecanoyl-CDPdiacylglycerol-serine O-phosphatidyltransferase (EC 2.7.8.8), encoded by ERR2221144.contigs.RAST.CDS.496. MetaNetX MNXR28684.
- proton + Phosphatidylserine (14-methyl-hexadecanoyl, anteiso-C17) -> Carbon dioxide + Phosphatidylethanolamine (14-methyl-hexadecanoyl, anteiso-C17) in the cytosol. anteisoheptadecanoyl-phosphatidylserine decarboxylase (EC 4.1.1.65), encoded by ERR2221144.contigs.RAST.CDS.611. MetaNetX MNXR28690.
- Glycerol 3-phosphate + fa11coa, Iso-C17:0 CoA Isoheptadecanoyl-CoA -> 1-isoheptadecanoyl-sn-glycerol 3-phosphate (15-methyl-hexadecanoyl, iso-C17) + Coenzyme A in the cytosol. isoheptadecanoyl-glycerol-3-phosphate O-acyltransferase (EC 2.3.1.15), no gene assigned. MetaNetX MNXR28662.
- CTP + Glycerol 3-phosphate + proton -> CDPglycerol + Diphosphate in the cytosol. glycerol-3-phosphate cytidylyltransferase (EC 2.7.7.39), encoded by ERR2221144.contigs.RAST.CDS.2233. MetaNetX MNXR99874.
- Glycerol 3-phosphate + Nicotinamide adenine dinucleotide <-> Dihydroxyacetone phosphate + proton + Nicotinamide adenine dinucleotide - reduced in the cytosol. Glycerol-3-Phosphate Dehydrogenase (NAD) (EC 1.1.1.94), encoded by ERR2221144.contigs.RAST.CDS.1428. MetaNetX MNXR2438.
- Dihydroxyacetone phosphate + Water -> glycerone + hydrogenphosphate in the cytosol. Alkaline Phosphatase (EC 3.1.3.1), encoded by ERR2221144.contigs.RAST.CDS.1850 or ERR2221144.contigs.RAST.CDS.1167 or ERR2221144.contigs.RAST.CDS.531. MetaNetX MNXR662.
- Glycerol 3-phosphate + Nicotinamide adenine dinucleotide phosphate -> Dihydroxyacetone phosphate + proton + Nicotinamide adenine dinucleotide phosphate - reduced in the cytosol. glycerol-3-phosphate dehydrogenase (NADP) (EC 1.1.1.94), encoded by ERR2221144.contigs.RAST.CDS.1428. Rhea 11099; KEGG R00844; MetaNetX MNXR99877.
- Glycerol 3-phosphate + Ubiquinone-8 -> Dihydroxyacetone phosphate + Ubiquinol-8 in the cytosol. glycerol-3-phosphate dehydrogenase (ubiquinone-8) (EC 1.1.99.5), encoded by ERR2221144.contigs.RAST.CDS.2939 and ERR2221144.contigs.RAST.CDS.2938. MetaNetX MNXR69074.
- Glycerol 3-phosphate + Menaquinone 8 -> Dihydroxyacetone phosphate + Menaquinol 8 in the cytosol. glycerol-3-phosphate dehydrogenase (menaquinone-8) (EC 1.1.99.5), encoded by ERR2221144.contigs.RAST.CDS.2939 and ERR2221144.contigs.RAST.CDS.2938. MetaNetX MNXR26706.
- 2-Demethylmenaquinone 8 + Glycerol 3-phosphate -> 2-Demethylmenaquinol 8 + Dihydroxyacetone phosphate in the cytosol. glycerol-3-phosphate dehydrogenase (demethylmenaquinone-8) (EC 1.1.99.5), encoded by ERR2221144.contigs.RAST.CDS.2939 and ERR2221144.contigs.RAST.CDS.2938. MetaNetX MNXR69075.
- Flavin adenine dinucleotide oxidized + Glycerol 3-phosphate -> Dihydroxyacetone phosphate + Flavin adenine dinucleotide reduced in the cytosol. glycerol 3 phosphate dehydrogenase FAD irreversible, encoded by ERR2221144.contigs.RAST.CDS.2939 or ERR2221144.contigs.RAST.CDS.2938.
- CDP-1,2-diisoheptadecanoylglycerol (15-methyl-hexadecanoyl, iso-C17) + L-serine -> CMP + proton + Phosphatidylserine (15-methyl-hexadecanoyl, iso-C17) in the cytosol. isoheptadecanoyl-CDPdiacylglycerol-serine O-phosphatidyltransferase (EC 2.7.8.8), encoded by ERR2221144.contigs.RAST.CDS.496. MetaNetX MNXR28683.
- proton + Phosphatidylserine (15-methyl-hexadecanoyl, iso-C17) -> Carbon dioxide + Phosphatidylethanolamine (15-methyl-hexadecanoyl, iso-C17) in the cytosol. isoheptadecanoyl-phosphatidylserine decarboxylase (EC 4.1.1.65), encoded by ERR2221144.contigs.RAST.CDS.611. MetaNetX MNXR28689.
- Acetyl-CoA + Water + 2,3,4,5-Tetrahydrodipicolinate <-> N Acetyl L 2 amino 6 oxopimelate + Coenzyme A in the cytosol. apolipoprotein N acyl transferase (EC 2.3.1.-), encoded by ERR2221144.contigs.RAST.CDS.3305. MetaNetX MNXR7835.
- CTP + proton + 1,2-didodecanoyl-sn-glycerol 3-phosphate -> CDP-1,2-didodecanoylglycerol + Diphosphate in the cytosol. CDP-diacylglycerol synthetase (n-C12:0) (EC 2.7.7.41), encoded by ERR2221144.contigs.RAST.CDS.612. MetaNetX MNXR68647.
- CDP-1,2-didodecanoylglycerol + L-serine -> CMP + proton + phosphatidylserine (didodecanoyl, n-C12:0) in the cytosol. Phosphatidylserine syntase (n-C12:0) (EC 2.7.8.8), encoded by ERR2221144.contigs.RAST.CDS.496. MetaNetX MNXR69812.
- proton + phosphatidylserine (didodecanoyl, n-C12:0) -> Carbon dioxide + phosphatidylethanolamine (didodecanoyl, n-C12:0) in the cytosol. Phosphatidylserine decarboxylase (n-C12:0) (EC 4.1.1.65), encoded by ERR2221144.contigs.RAST.CDS.611. MetaNetX MNXR84034.
- CTP + proton + 1,2-ditetradecanoyl-sn-glycerol 3-phosphate -> CDP-1,2-ditetradecanoylglycerol + Diphosphate in the cytosol. CDP-diacylglycerol synthetase (n-C14:0) (EC 2.7.7.41), encoded by ERR2221144.contigs.RAST.CDS.612. MetaNetX MNXR82152.
- CDP-1,2-ditetradecanoylglycerol + L-serine -> CMP + proton + phosphatidylserine (ditetradecanoyl, n-C14:0) in the cytosol. Phosphatidylserine syntase (n-C14:0) (EC 2.7.8.8), encoded by ERR2221144.contigs.RAST.CDS.496. MetaNetX MNXR69813.
- proton + phosphatidylserine (ditetradecanoyl, n-C14:0) -> Carbon dioxide + phosphatidylethanolamine (ditetradecanoyl, n-C14:0) in the cytosol. Phosphatidylserine decarboxylase (n-C14:0) (EC 4.1.1.65), encoded by ERR2221144.contigs.RAST.CDS.611. MetaNetX MNXR69802.
- CTP + proton + 1,2-ditetradec-7-enoyl-sn-glycerol 3-phosphate -> CDP-1,2-ditetradec-7-enoylglycerol + Diphosphate in the cytosol. CDP-diacylglycerol synthetase (n-C14:1) (EC 2.7.7.41), encoded by ERR2221144.contigs.RAST.CDS.612. MetaNetX MNXR68649.
- CDP-1,2-ditetradec-7-enoylglycerol + L-serine -> CMP + proton + phosphatidylserine (ditetradec-7-enoyl, n-C14:1) in the cytosol. Phosphatidylserine syntase (n-C14:1) (EC 2.7.8.8), encoded by ERR2221144.contigs.RAST.CDS.496. MetaNetX MNXR69814.
- proton + phosphatidylserine (ditetradec-7-enoyl, n-C14:1) -> Carbon dioxide + phosphatidylethanolamine (ditetradec-7-enoyl, n-C14:1) in the cytosol. Phosphatidylserine decarboxylase (n-C14:1) (EC 4.1.1.65), encoded by ERR2221144.contigs.RAST.CDS.611. MetaNetX MNXR94266.
- CTP + proton + 1,2-dihexadecanoyl-sn-glycerol 3-phosphate -> CDP-1,2-dihexadecanoylglycerol + Diphosphate in the cytosol. CDP-diacylglycerol synthetase (n-C16:0) (EC 2.7.7.41), encoded by ERR2221144.contigs.RAST.CDS.612. MetaNetX MNXR82153.
- CDP-1,2-dihexadecanoylglycerol + L-serine -> CMP + proton + phosphatidylserine (dihexadecanoyl, n-C16:0) in the cytosol. Phosphatidylserine syntase (n-C16:0) (EC 2.7.8.8), encoded by ERR2221144.contigs.RAST.CDS.496. MetaNetX MNXR69815.
- proton + phosphatidylserine (dihexadecanoyl, n-C16:0) -> Carbon dioxide + phosphatidylethanolamine (dihexadecanoyl, n-C16:0) in the cytosol. Phosphatidylserine decarboxylase (n-C16:0) (EC 4.1.1.65), encoded by ERR2221144.contigs.RAST.CDS.611. MetaNetX MNXR69804.
- CTP + proton + 1,2-dihexadec-9-enoyl-sn-glycerol 3-phosphate -> CDP-1,2-dihexadec-9-enoylglycerol + Diphosphate in the cytosol. CDP-diacylglycerol synthetase (n-C16:1) (EC 2.7.7.41), encoded by ERR2221144.contigs.RAST.CDS.612. MetaNetX MNXR68652.
- CDP-1,2-dihexadec-9-enoylglycerol + L-serine -> CMP + proton + phosphatidylserine (dihexadec-9-enoyl, n-C16:1) in the cytosol. Phosphatidylserine syntase (n-C16:1) (EC 2.7.8.8), encoded by ERR2221144.contigs.RAST.CDS.496. MetaNetX MNXR69816.
- proton + phosphatidylserine (dihexadec-9-enoyl, n-C16:1) -> Carbon dioxide + phosphatidylethanolamine (dihexadec-9enoyl, n-C16:1) in the cytosol. Phosphatidylserine decarboxylase (n-C16:1) (EC 4.1.1.65), encoded by ERR2221144.contigs.RAST.CDS.611. MetaNetX MNXR84036.
- CTP + proton + 1,2-dioctadec-11-enoyl-sn-glycerol 3-phosphate -> CDP-1,2-dioctadec-11-enoylglycerol + Diphosphate in the cytosol. CDP-diacylglycerol synthetase (n-C18:1) (EC 2.7.7.41), encoded by ERR2221144.contigs.RAST.CDS.612. MetaNetX MNXR68654.
- CDP-1,2-dioctadec-11-enoylglycerol + L-serine -> CMP + proton + phosphatidylserine (dioctadec-11-enoyl, n-C18:1) in the cytosol. Phosphatidylserine syntase (n-C18:1) (EC 2.7.8.8), encoded by ERR2221144.contigs.RAST.CDS.496. MetaNetX MNXR69818.
- proton + phosphatidylserine (dioctadec-11-enoyl, n-C18:1) -> Carbon dioxide + phosphatidylethanolamine (dioctadec-11-enoyl, n-C18:1) in the cytosol. Phosphatidylserine decarboxylase (n-C18:1) (EC 4.1.1.65), encoded by ERR2221144.contigs.RAST.CDS.611. MetaNetX MNXR69807.
- CTP + proton + 1,2-dianteisopentadecanoyl-sn-glycerol 3-phosphate (12-methyl-tetradecanoyl, anteiso-C15) -> CDP-1,2-dianteisopentadecanoylglycerol (12-methyl-tetradecanoyl, anteiso-C15) + Diphosphate in the cytosol. anteisopentadecanoyl-phosphatidate cytidylyltransferase (EC 2.7.7.41), encoded by ERR2221144.contigs.RAST.CDS.612. MetaNetX MNXR80505.
- CDP-1,2-dianteisopentadecanoylglycerol (12-methyl-tetradecanoyl, anteiso-C15) + L-serine -> CMP + proton + Phosphatidylserine (12-methyl-tetradecanoyl, anteiso-C15) in the cytosol. anteisopentadecanoyl-CDPdiacylglycerol-serine O-phosphatidyltransferase (EC 2.7.8.8), encoded by ERR2221144.contigs.RAST.CDS.496. MetaNetX MNXR28687.
- proton + Phosphatidylserine (12-methyl-tetradecanoyl, anteiso-C15) -> Carbon dioxide + Phosphatidylethanolamine (12-methyl-tetradecanoyl, anteiso-C15) in the cytosol. anteisopentadecanoyl-phosphatidylserine decarboxylase (EC 4.1.1.65), encoded by ERR2221144.contigs.RAST.CDS.611. MetaNetX MNXR28693.
- CTP + proton + 1,2-diisotetradecanoyl-sn-glycerol 3-phosphate (12-methyl-tridecanoyl, iso-C14) -> CDP-1,2-diisotetradecanoylglycerol (12-methyl-tridecanoyl, iso-C14) + Diphosphate in the cytosol. isotetradecanoyl-phosphatidate cytidylyltransferase (EC 2.7.7.41), encoded by ERR2221144.contigs.RAST.CDS.612. MetaNetX MNXR80503.
- CDP-1,2-diisotetradecanoylglycerol (12-methyl-tridecanoyl, iso-C14) + L-serine -> CMP + proton + Phosphatidylserine (12-methyl-tridecanoyl, iso-C14) in the cytosol. isotetradecanoyl-CDPdiacylglycerol-serine O-phosphatidyltransferase (EC 2.7.8.8), encoded by ERR2221144.contigs.RAST.CDS.496. MetaNetX MNXR28685.
- proton + Phosphatidylserine (12-methyl-tridecanoyl, iso-C14) -> Carbon dioxide + Phosphatidylethanolamine (12-methyl-tridecanoyl, iso-C14) in the cytosol. isotetradecanoyl-phosphatidylserine decarboxylase (EC 4.1.1.65), encoded by ERR2221144.contigs.RAST.CDS.611. MetaNetX MNXR28691.
- CTP + proton + 1,2-diisopentadecanoyl-sn-glycerol 3-phosphate (13-methyl-tetradecanoyl, iso-C15) -> CDP-1,2-diisopentadecanoylglycerol (13-methyl-tetradecanoyl, iso-C15) + Diphosphate in the cytosol. isopentadecanoyl-phosphatidate cytidylyltransferase (EC 2.7.7.41), encoded by ERR2221144.contigs.RAST.CDS.612. MetaNetX MNXR80504.
- CDP-1,2-diisopentadecanoylglycerol (13-methyl-tetradecanoyl, iso-C15) + L-serine -> CMP + proton + Phosphatidylserine (13-methyl-tetradecanoyl, iso-C15) in the cytosol. isopentadecanoyl-CDPdiacylglycerol-serine O-phosphatidyltransferase (EC 2.7.8.8), encoded by ERR2221144.contigs.RAST.CDS.496. MetaNetX MNXR28686.
- proton + Phosphatidylserine (13-methyl-tetradecanoyl, iso-C15) -> Carbon dioxide + Phosphatidylethanolamine (13-methyl-tetradecanoyl, iso-C15) in the cytosol. isopentadecanoyl-phosphatidylserine decarboxylase (EC 4.1.1.65), encoded by ERR2221144.contigs.RAST.CDS.611. MetaNetX MNXR28692.
- CTP + proton + 1,2-diisohexadecanoyl-sn-glycerol 3-phosphate (14-methyl-pentadecanoyl, iso-C16) -> CDP-1,2-diisohexadecanoylglycerol (14-methyl-pentadecanoyl, iso-C16) + Diphosphate in the cytosol. isohexadecanoyl-phosphatidate cytidylyltransferase (EC 2.7.7.41), encoded by ERR2221144.contigs.RAST.CDS.612. MetaNetX MNXR80506.
- CDP-1,2-diisohexadecanoylglycerol (14-methyl-pentadecanoyl, iso-C16) + L-serine -> CMP + proton + Phosphatidylserine (14-methyl-pentadecanoyl, iso-C16) in the cytosol. isohexadecanoyl-CDPdiacylglycerol-serine O-phosphatidyltransferase (EC 2.7.8.8), encoded by ERR2221144.contigs.RAST.CDS.496. MetaNetX MNXR28688.
- proton + Phosphatidylserine (14-methyl-pentadecanoyl, iso-C16) -> Carbon dioxide + Phosphatidylethanolamine (14-methyl-pentadecanoyl, iso-C16) in the cytosol. isohexadecanoyl-phosphatidylserine decarboxylase (EC 4.1.1.65), encoded by ERR2221144.contigs.RAST.CDS.611. MetaNetX MNXR28694.
- sn-Glycero-3-phosphocholine + Water -> Choline + Glycerol 3-phosphate + proton in the cytosol. Glycerophosphodiester Phosphodiesterase (Glycerophosphocholine) (EC 3.1.4.2, 3.1.4.46), encoded by ERR2221144.contigs.RAST.CDS.117 or ERR2221144.contigs.RAST.CDS.951. Rhea 16064; KEGG R01030; MetaNetX MNXR100410.
- 1-acyl-sn-glycerol 3-phosphate(2-) + Water -> laurate + Glycerol 3-phosphate + proton in the cytosol. Lysophospholipase L1 (2-acylglycerophosphotidate, n-C12:0) (EC 3.1.1.5), encoded by ERR2221144.contigs.RAST.CDS.547. MetaNetX MNXR3269.
- 1-tetradecanoyl-sn-glycerol 3-phosphate + Water -> Glycerol 3-phosphate + proton + tetradecanoate (n-C14:0) in the cytosol. Lysophospholipase L1 (2-acylglycerophosphotidate, n-C14:0) (EC 3.1.1.5), encoded by ERR2221144.contigs.RAST.CDS.547. MetaNetX MNXR3270.
- 1-tetradec-7-enoyl-sn-glycerol 3-phosphate + Water -> Glycerol 3-phosphate + proton + tetradecenoate (n-C14:1) in the cytosol. Lysophospholipase L1 (2-acylglycerophosphotidate, n-C14:1) (EC 3.1.1.5), encoded by ERR2221144.contigs.RAST.CDS.547. MetaNetX MNXR69333.
- 1-hexadecanoyl-sn-glycerol 3-phosphate + Water -> Glycerol 3-phosphate + proton + Hexadecanoate (n-C16:0) in the cytosol. Lysophospholipase L1 (2-acylglycerophosphotidate, n-C16:0) (EC 3.1.1.5), encoded by ERR2221144.contigs.RAST.CDS.547. MetaNetX MNXR69334.
- 1-hexadec-9-enoyl-sn-glycerol 3-phosphate + Water -> Glycerol 3-phosphate + proton + Hexadecenoate (n-C16:1) in the cytosol. Lysophospholipase L1 (2-acylglycerophosphotidate, n-C16:1) (EC 3.1.1.5), encoded by ERR2221144.contigs.RAST.CDS.547. MetaNetX MNXR80380.
- 1-octadec-11-enoyl-sn-glycerol 3-phosphate + Water -> Glycerol 3-phosphate + proton + octadecenoate (n-C18:1) in the cytosol. Lysophospholipase L1 (2-acylglycerophosphotidate, n-C18:1) (EC 3.1.1.5), encoded by ERR2221144.contigs.RAST.CDS.547. MetaNetX MNXR69337.
- 1-Acyl-sn-glycero-3-phosphoethanolamine (n-C12:0) + Water -> laurate + sn-Glycero-3-phosphoethanolamine + proton in the cytosol. Lysophospholipase L1 (2-acylglycerophosphoethanolamine, n-C12:0) (EC 3.1.1.5), encoded by ERR2221144.contigs.RAST.CDS.547. MetaNetX MNXR94194.
- sn-Glycero-3-phosphoethanolamine + Water -> Ethanolamine + Glycerol 3-phosphate + proton in the cytosol. Glycerophosphodiester phosphodiesterase (Glycerophosphoethanolamine) (EC 3.1.4.46), encoded by ERR2221144.contigs.RAST.CDS.117 or ERR2221144.contigs.RAST.CDS.951. MetaNetX MNXR2803.
- 1-Acyl-sn-glycero-3-phosphoethanolamine (n-C14:0) + Water -> sn-Glycero-3-phosphoethanolamine + proton + tetradecanoate (n-C14:0) in the cytosol. Lysophospholipase L1 (2-acylglycerophosphoethanolamine, n-C14:0) (EC 3.1.1.5), encoded by ERR2221144.contigs.RAST.CDS.547. MetaNetX MNXR3277.
- 1-Acyl-sn-glycero-3-phosphoethanolamine (n-C14:1) + Water -> sn-Glycero-3-phosphoethanolamine + proton + tetradecenoate (n-C14:1) in the cytosol. Lysophospholipase L1 (2-acylglycerophosphoethanolamine, n-C14:1) (EC 3.1.1.5), encoded by ERR2221144.contigs.RAST.CDS.547. MetaNetX MNXR94195.
- 1-Acyl-sn-glycero-3-phosphoethanolamine (n-C16:0) + Water -> sn-Glycero-3-phosphoethanolamine + proton + Hexadecanoate (n-C16:0) in the cytosol. Lysophospholipase L1 (2-acylglycerophosphoethanolamine, n-C16:0) (EC 3.1.1.5), encoded by ERR2221144.contigs.RAST.CDS.547. MetaNetX MNXR3279.
- 1-Acyl-sn-glycero-3-phosphoethanolamine (n-C16:1) + Water -> sn-Glycero-3-phosphoethanolamine + proton + Hexadecenoate (n-C16:1) in the cytosol. Lysophospholipase L1 (2-acylglycerophosphoethanolamine, n-C16:1) (EC 3.1.1.5), encoded by ERR2221144.contigs.RAST.CDS.547. MetaNetX MNXR94196.
- 1-Acyl-sn-glycero-3-phosphoethanolamine (n-C18:0) + Water -> sn-Glycero-3-phosphoethanolamine + proton + octadecanoate (n-C18:0) in the cytosol. Lysophospholipase L1 (2-acylglycerophosphoethanolamine, n-C18:0) (EC 3.1.1.5), encoded by ERR2221144.contigs.RAST.CDS.547. MetaNetX MNXR80382.
- 1-Acyl-sn-glycero-3-phosphoethanolamine (n-C18:1) + Water -> sn-Glycero-3-phosphoethanolamine + proton + octadecenoate (n-C18:1) in the cytosol. Lysophospholipase L1 (2-acylglycerophosphoethanolamine, n-C18:1) (EC 3.1.1.5), encoded by ERR2221144.contigs.RAST.CDS.547. MetaNetX MNXR80383.
- 1-Acyl-sn-glycero-3-phosphoglycerol (n-C12:0) + Water -> laurate + Glycerophosphoglycerol + proton in the cytosol. Lysophospholipase L1 (2-acylglycerophosphoglycerol, n-C12:0) (EC 3.1.1.5), encoded by ERR2221144.contigs.RAST.CDS.547. MetaNetX MNXR94197.
- Glycerophosphoglycerol + Water -> Glycerol 3-phosphate + Glycerol + proton in the cytosol. Glycerophosphodiester phosphodiesterase (Glycerophosphoglycerol) (EC 3.1.4.46), encoded by ERR2221144.contigs.RAST.CDS.951 or ERR2221144.contigs.RAST.CDS.117. MetaNetX MNXR69183.
- 1-Acyl-sn-glycero-3-phosphoglycerol (n-C14:0) + Water -> Glycerophosphoglycerol + proton + tetradecanoate (n-C14:0) in the cytosol. Lysophospholipase L1 (2-acylglycerophosphoglycerol, n-C14:0) (EC 3.1.1.5), encoded by ERR2221144.contigs.RAST.CDS.547. MetaNetX MNXR94198.
- 1-Acyl-sn-glycero-3-phosphoglycerol (n-C14:1) + Water -> Glycerophosphoglycerol + proton + tetradecenoate (n-C14:1) in the cytosol. Lysophospholipase L1 (2-acylglycerophosphoglycerol, n-C14:1) (EC 3.1.1.5), encoded by ERR2221144.contigs.RAST.CDS.547. MetaNetX MNXR94199.
- 1-Acyl-sn-glycero-3-phosphoglycerol (n-C16:0) + Water -> Glycerophosphoglycerol + proton + Hexadecanoate (n-C16:0) in the cytosol. Lysophospholipase L1 (2-acylglycerophosphoglycerol, n-C16:0) (EC 3.1.1.5), encoded by ERR2221144.contigs.RAST.CDS.547. MetaNetX MNXR94200.
- 1-Acyl-sn-glycero-3-phosphoglycerol (n-C16:1) + Water -> Glycerophosphoglycerol + proton + Hexadecenoate (n-C16:1) in the cytosol. Lysophospholipase L1 (2-acylglycerophosphoglycerol, n-C16:1) (EC 3.1.1.5), encoded by ERR2221144.contigs.RAST.CDS.547. MetaNetX MNXR94201.
- 1-Acyl-sn-glycero-3-phosphoglycerol (n-C18:0) + Water -> Glycerophosphoglycerol + proton + octadecanoate (n-C18:0) in the cytosol. Lysophospholipase L1 (2-acylglycerophosphoglycerol, n-C18:0) (EC 3.1.1.5), encoded by ERR2221144.contigs.RAST.CDS.547. MetaNetX MNXR94202.
- 1-Acyl-sn-glycero-3-phosphoglycerol (n-C18:1) + Water -> Glycerophosphoglycerol + proton + octadecenoate (n-C18:1) in the cytosol. Lysophospholipase L1 (2-acylglycerophosphoglycerol, n-C18:1) (EC 3.1.1.5), encoded by ERR2221144.contigs.RAST.CDS.547. MetaNetX MNXR69346.
- 2-dodecanoyl-sn-glycerol 3-phosphate + Water -> laurate + Glycerol 3-phosphate + 2 proton in the cytosol. Lysophospholipase L2 (2-acylglycerophosphotidate, n-C12:0) (EC 3.1.1.5), encoded by ERR2221144.contigs.RAST.CDS.547. MetaNetX MNXR69347.
- 2-tetradecanoyl-sn-glycerol 3-phosphate + Water -> Glycerol 3-phosphate + 2 proton + tetradecanoate (n-C14:0) in the cytosol. Lysophospholipase L2 (2-acylglycerophosphotidate, n-C14:0) (EC 3.1.1.5), encoded by ERR2221144.contigs.RAST.CDS.547. MetaNetX MNXR69348.
- 2-tetradec-7-enoyl-sn-glycerol 3-phosphate + Water -> Glycerol 3-phosphate + 2 proton + tetradecenoate (n-C14:1) in the cytosol. Lysophospholipase L2 (2-acylglycerophosphotidate, n-C14:1) (EC 3.1.1.5), encoded by ERR2221144.contigs.RAST.CDS.547. MetaNetX MNXR69349.
- 2-hexadecanoyl-sn-glycerol 3-phosphate + Water -> Glycerol 3-phosphate + 2 proton + Hexadecanoate (n-C16:0) in the cytosol. Lysophospholipase L2 (2-acylglycerophosphotidate, n-C16:0) (EC 3.1.1.5), encoded by ERR2221144.contigs.RAST.CDS.547. MetaNetX MNXR83224.
- 2-hexadec-9-enoyl-sn-glycerol 3-phosphate + Water -> Glycerol 3-phosphate + 2 proton + Hexadecenoate (n-C16:1) in the cytosol. Lysophospholipase L2 (2-acylglycerophosphotidate, n-C16:1) (EC 3.1.1.5), encoded by ERR2221144.contigs.RAST.CDS.547. MetaNetX MNXR80385.
- 2-octadecanoyl-sn-glycerol 3-phosphate + Water -> Glycerol 3-phosphate + 2 proton + octadecanoate (n-C18:0) in the cytosol. Lysophospholipase L2 (2-acylglycerophosphotidate, n-C18:0) (EC 3.1.1.5), encoded by ERR2221144.contigs.RAST.CDS.547. MetaNetX MNXR83225.
- 2-octadec-11-enoyl-sn-glycerol 3-phosphate + Water -> Glycerol 3-phosphate + 2 proton + octadecenoate (n-C18:1) in the cytosol. Lysophospholipase L2 (2-acylglycerophosphotidate, n-C18:1) (EC 3.1.1.5), encoded by ERR2221144.contigs.RAST.CDS.547. MetaNetX MNXR69352.
- 2-Acyl-sn-glycero-3-phosphoethanolamine (n-C12:0) + Water -> laurate + sn-Glycero-3-phosphoethanolamine + proton in the cytosol. Lysophospholipase L2 (2-acylglycerophosphoethanolamine, n-C12:0) (EC 3.1.1.5), encoded by ERR2221144.contigs.RAST.CDS.547. MetaNetX MNXR94217.
- 2-Acyl-sn-glycero-3-phosphoethanolamine (n-C14:0) + Water -> sn-Glycero-3-phosphoethanolamine + proton + tetradecanoate (n-C14:0) in the cytosol. Lysophospholipase L2 (2-acylglycerophosphoethanolamine, n-C14:0) (EC 3.1.1.5), encoded by ERR2221144.contigs.RAST.CDS.547. MetaNetX MNXR3312.
- 2-Acyl-sn-glycero-3-phosphoethanolamine (n-C14:1) + Water -> sn-Glycero-3-phosphoethanolamine + proton + tetradecenoate (n-C14:1) in the cytosol. Lysophospholipase L2 (2-acylglycerophosphoethanolamine, n-C14:1) (EC 3.1.1.5), encoded by ERR2221144.contigs.RAST.CDS.547. MetaNetX MNXR94218.
- 2-Acyl-sn-glycero-3-phosphoethanolamine (n-C16:0) + Water -> sn-Glycero-3-phosphoethanolamine + proton + Hexadecanoate (n-C16:0) in the cytosol. Lysophospholipase L2 (2-acylglycerophosphoethanolamine, n-C16:0) (EC 3.1.1.5), encoded by ERR2221144.contigs.RAST.CDS.547. MetaNetX MNXR69370.
- 2-Acyl-sn-glycero-3-phosphoethanolamine (n-C16:1) + Water -> sn-Glycero-3-phosphoethanolamine + proton + Hexadecenoate (n-C16:1) in the cytosol. Lysophospholipase L2 (2-acylglycerophosphoethanolamine, n-C16:1) (EC 3.1.1.5), encoded by ERR2221144.contigs.RAST.CDS.547. MetaNetX MNXR94219.
- 2-Acyl-sn-glycero-3-phosphoethanolamine (n-C18:0) + Water -> sn-Glycero-3-phosphoethanolamine + proton + octadecanoate (n-C18:0) in the cytosol. Lysophospholipase L2 (2-acylglycerophosphoethanolamine, n-C18:0) (EC 3.1.1.5), encoded by ERR2221144.contigs.RAST.CDS.547. MetaNetX MNXR69371.
- 2-Acyl-sn-glycero-3-phosphoethanolamine (n-C18:1) + Water -> sn-Glycero-3-phosphoethanolamine + proton + octadecenoate (n-C18:1) in the cytosol. Lysophospholipase L2 (2-acylglycerophosphoethanolamine, n-C18:1) (EC 3.1.1.5), encoded by ERR2221144.contigs.RAST.CDS.547. MetaNetX MNXR94220.
- 2-Acyl-sn-glycero-3-phosphoglycerol (n-C12:0) + Water -> laurate + Glycerophosphoglycerol + proton in the cytosol. Lysophospholipase L2 (2-acylglycerophosphoglycerol, n-C12:0) (EC 3.1.1.5), encoded by ERR2221144.contigs.RAST.CDS.547. MetaNetX MNXR94221.
- 2-Acyl-sn-glycero-3-phosphoglycerol (n-C14:0) + Water -> Glycerophosphoglycerol + proton + tetradecanoate (n-C14:0) in the cytosol. Lysophospholipase L2 (2-acylglycerophosphoglycerol, n-C14:0) (EC 3.1.1.5), encoded by ERR2221144.contigs.RAST.CDS.547. MetaNetX MNXR94222.
- 2-Acyl-sn-glycero-3-phosphoglycerol (n-C14:1) + Water -> Glycerophosphoglycerol + proton + tetradecenoate (n-C14:1) in the cytosol. Lysophospholipase L2 (2-acylglycerophosphoglycerol, n-C14:1) (EC 3.1.1.5), encoded by ERR2221144.contigs.RAST.CDS.547. MetaNetX MNXR94223.
- 2-Acyl-sn-glycero-3-phosphoglycerol (n-C16:0) + Water -> Glycerophosphoglycerol + proton + Hexadecanoate (n-C16:0) in the cytosol. Lysophospholipase L2 (2-acylglycerophosphoglycerol, n-C16:0) (EC 3.1.1.5), encoded by ERR2221144.contigs.RAST.CDS.547. MetaNetX MNXR94224.
- 2-Acyl-sn-glycero-3-phosphoglycerol (n-C16:1) + Water -> Glycerophosphoglycerol + proton + Hexadecenoate (n-C16:1) in the cytosol. Lysophospholipase L2 (2-acylglycerophosphoglycerol, n-C16:1) (EC 3.1.1.5), encoded by ERR2221144.contigs.RAST.CDS.547. MetaNetX MNXR94225.
- 2-Acyl-sn-glycero-3-phosphoglycerol (n-C18:0) + Water -> Glycerophosphoglycerol + proton + octadecanoate (n-C18:0) in the cytosol. Lysophospholipase L2 (2-acylglycerophosphoglycerol, n-C18:0) (EC 3.1.1.5), encoded by ERR2221144.contigs.RAST.CDS.547. MetaNetX MNXR94226.
- 2-Acyl-sn-glycero-3-phosphoglycerol (n-C18:1) + Water -> Glycerophosphoglycerol + proton + octadecenoate (n-C18:1) in the cytosol. Lysophospholipase L2 (2-acylglycerophosphoglycerol, n-C18:1) (EC 3.1.1.5), encoded by ERR2221144.contigs.RAST.CDS.547. MetaNetX MNXR94227.

Genes: ERR2221144.contigs.RAST.CDS.909, ERR2221144.contigs.RAST.CDS.1850, ERR2221144.contigs.RAST.CDS.1167, ERR2221144.contigs.RAST.CDS.531, ERR2221144.contigs.RAST.CDS.3305, ERR2221144.contigs.RAST.CDS.2208, ERR2221144.contigs.RAST.CDS.612, ERR2221144.contigs.RAST.CDS.2233, ERR2221144.contigs.RAST.CDS.1428, ERR2221144.contigs.RAST.CDS.2939, ERR2221144.contigs.RAST.CDS.2938, ERR2221144.contigs.RAST.CDS.1623, ERR2221144.contigs.RAST.CDS.117, ERR2221144.contigs.RAST.CDS.951, ERR2221144.contigs.RAST.CDS.547, ERR2221144.contigs.RAST.CDS.611, ERR2221144.contigs.RAST.CDS.496